Polyketide sugar unit biosynthesis - Desulfitobacterium hafniense Y51
KEGG pathway dsy00523
Organism: Desulfitobacterium hafniense Y51 (Prokaryotes > Bacteria > Clostridia > Desulfitobacterium)
The steps and any description are KEGG's general ones. This genome's genes are matched to them by orthology.
Class: Metabolism > Metabolism of terpenoids and polyketides

dTDP-L-Rha biosynthesis, Glc-1P => dTDP-L-Rha (module M00793, partly present):
1) D-Glucose 1-phosphate => dTDP-glucose. dTTP + D-Glucose 1-phosphate <=> Diphosphate + dTDP-glucose (R02328, EC 2.7.7.24). Catalysed by glucose-1-phosphate thymidylyltransferase: DSY3317.
2) dTDP-glucose => dTDP-4-oxo-6-deoxy-D-glucose. dTDP-glucose <=> dTDP-4-oxo-6-deoxy-D-glucose + H2O (R06513, EC 4.2.1.46). Catalysed by dTDP-glucose 4,6-dehydratase: DSY3316, DSY4430.
3) dTDP-4-oxo-6-deoxy-D-glucose => dTDP-4-dehydro-beta-L-rhamnose. Reaction R06514. No gene is listed for this step.
4) dTDP-4-dehydro-beta-L-rhamnose => dTDP-L-rhamnose. Reaction R02777. No gene is listed for this step.

Compounds on the reference map, across all species:
D-Glucose 1-phosphate; dTDP-4-dehydro-beta-L-rhamnose; dTDP-glucose; dTDP-6-deoxy-beta-L-talose; dTDP-L-rhamnose; dTDP-4-amino-4,6-dideoxy-D-glucose; dTDP-D-glucuronate; dTDP-3,4-dioxo-2,6-dideoxy-D-glucose; dTDP-D-fucose; dTDP-4-dimethylamino-4,6-dideoxy-5-C-methyl-D-allose; dTDP-4-oxo-5-C-methyl-L-rhamnose; dTDP-4-amino-4,6-dideoxy-5-C-methyl-D-allose; dTDP-4-oxo-6-deoxy-D-glucose; dTDP-3-oxo-6-deoxy-D-glucose; dTDP-3-oxo-4,6-dideoxy-D-glucose; dTDP-3-amino-3,4,6-trideoxy-D-glucose; dTDP-D-desosamine; dTDP-6-deoxy-D-allose; dTDP-3-methyl-4-oxo-2,6-dideoxy-L-allose; dTDP-L-mycarose; Maltol; dTDP-L-megosamine; dTDP-L-olivose; dTDP-L-oleandrose; dTDP-4-oxo-2,6-dideoxy-D-glucose; dTDP-3-amino-3,6-dideoxy-D-glucose; dTDP-4-oxo-6-deoxy-D-allose; dTDP-4-oxo-2,6-dideoxy-L-mannose; dTDP-4-oxo-2,6-dideoxy-D-allose; dTDP-D-mycaminose; dTDP-3-amino-2,3,6-trideoxy-4-keto-D-glucose; dTDP-5-dimethyl-L-lyxose; dTDP-3-oxo-2,6-dideoxy-D-glucose; dTDP-2,6-dideoxy-D-kanosamine; dTDP-D-angolosamine; dTDP-4-oxo-2,3,6-trideoxy-D-glucose; dTDP-4-amino-2,3,4,6-tetradeoxy-D-glucose; dTDP-D-forosamine; dTDP-3-methyl-4-oxo-2,6-dideoxy-D-glucose; dTDP-3-amino-3,6-dideoxy-alpha-D-galactopyranose; dTDP-3-dimethylamino-3,6-dideoxy-alpha-D-galactopyranose; dTDP-3-dehydro-6-deoxy-alpha-D-galactopyranose; dTDP-3-acetamido-3,6-dideoxy-alpha-D-galactopyranose; dTDP-alpha-D-fucofuranose; dTDP-3-O-methyl-4-oxo-2,6-dideoxy-L-mannose; dTDP-3-N,N-dimethylamino-2,3,6-trideoxy-4-keto-D-glucose; dTDP-3-N,N-dimethylamino-4-oxo-2,3,6-trideoxy-L-allose; dTDP-4-hydroxyamino-4,6-dideoxy-alpha-D-glucose; dTDP-4-deoxy-4-thio-alpha-D-digitoxose; dTDP-3-O-methyl-beta-L-rhamnose; dTDP-4-oxo-alpha-D-xylose; dTDP-4-oxo-2-deoxy-alpha-D-pentos-2-ene; dTDP-4-oxo-2-deoxy-beta-L-xylose; dTDP-4-amino-2,4-dideoxy-beta-L-xylose; dTDP-4-methylamino-2,4-dideoxy-beta-L-xylose; dTDP-4-ethylamino-3-O-methyl-2,4-dideoxy-L-threo-pentopyranose; dTDP-3-methyl-4-oxo-alpha-D-ribopyranose; dTDP-madurosamine
